# Degradation of aromatic compounds - Bradyrhizobium ontarionense
KEGG pathway boy01220
Organism: Bradyrhizobium ontarionense (Prokaryotes > Bacteria > Alphaproteobacteria > Bradyrhizobium)
Projected from a reference pathway through KEGG orthologs, so not all of it need apply to this organism.
Only part of this genome's gene assignments is listed here.
Class: Pathway map

Microorganisms are known to be capable of degrading diverse chemical substances including man-made chemicals in the environment that are mostly aromatic compounds. This diagram illustrates combination patterns of reaction modules for biodegradation of aromatic compounds, consisting of three main types of ring dihydroxylation modules, followed by meta- or ortho-cleavage modules, together with an optional preprocessing module for converting methyl group to carboxyl group on the aromatic ring.

Reactions:
Catechol => 2-Hydroxymuconate semialdehyde. Catechol + Oxygen <=> 2-Hydroxymuconate semialdehyde (R00816, EC 1.13.11.2). Catalysed by catechol 2,3-dioxygenase: LQG66_03450.
4-Methylcatechol => 2-Hydroxy-5-methyl-cis,cis-muconic semialdehyde. 4-Methylcatechol + Oxygen <=> 2-Hydroxy-5-methyl-cis,cis-muconic semialdehyde (R05295, EC 1.13.11.2). Catalysed by catechol 2,3-dioxygenase: LQG66_03450.
trans-Cinnamate => cis-3-(3-Carboxyethenyl)-3,5-cyclohexadiene-1,2-diol. trans-Cinnamate + Oxygen + NADH + H+ <=> cis-3-(3-Carboxyethenyl)-3,5-cyclohexadiene-1,2-diol + NAD+ (R06783, EC 1.14.12.19). Catalysed by 3-phenylpropionate/trans-cinnamate dioxygenase ferredoxin reductase component: LQG66_05930, LQG66_11915.
3,4-Dihydroxyphenylacetate => 2-Hydroxy-5-carboxymethylmuconate semialdehyde. 3,4-Dihydroxyphenylacetate + Oxygen <=> 2-Hydroxy-5-carboxymethylmuconate semialdehyde (R03303, EC 1.13.11.15). Catalysed by 3,4-dihydroxyphenylacetate 2,3-dioxygenase: hpaD (LQG66_00895).
2-Hydroxy-5-carboxymethylmuconate semialdehyde => 5-Carboxymethyl-2-hydroxymuconate. 2-Hydroxy-5-carboxymethylmuconate semialdehyde + NAD+ + H2O <=> 5-Carboxymethyl-2-hydroxymuconate + NADH + H+ (R04418, EC 1.2.1.60). Catalysed by 5-carboxymethyl-2-hydroxymuconic-semialdehyde dehydrogenase: hpaE (LQG66_11390).
2-Oxo-2,3-dihydrofuran-5-acetate => 3-Oxoadipate. 2-Oxo-2,3-dihydrofuran-5-acetate + H2O <=> 3-Oxoadipate (R02991, EC 3.1.1.24). Catalysed by 3-oxoadipate enol-lactonase: LQG66_36565.
Toluene => Benzyl alcohol. Benzyl alcohol + 2 Oxidized ferredoxin + H2O <=> Toluene + Oxygen + 2 Reduced ferredoxin + 2 H+ (R02550, EC 1.14.15.26, 1.14.13.-). Catalysed by toluene monooxygenase system ferredoxin subunit: LQG66_04515, LQG66_18480; toluene monooxygenase electron transfer component: LQG66_18495.
3-Carboxy-cis,cis-muconate => 2-Carboxy-2,5-dihydro-5-oxofuran-2-acetate. 2-Carboxy-2,5-dihydro-5-oxofuran-2-acetate <=> 3-Carboxy-cis,cis-muconate (R03307, EC 5.5.1.2). Catalysed by 3-carboxy-cis,cis-muconate cycloisomerase: pcaB (LQG66_01800).
2-Carboxy-2,5-dihydro-5-oxofuran-2-acetate => 2-Oxo-2,3-dihydrofuran-5-acetate. 2-Carboxy-2,5-dihydro-5-oxofuran-2-acetate <=> 2-Oxo-2,3-dihydrofuran-5-acetate + CO2 (R03470, EC 4.1.1.44). Catalysed by 4-carboxymuconolactone decarboxylase: LQG66_08370, LQG66_36570.
4-Hydroxybenzoate => 3,4-Dihydroxybenzoate. 4-Hydroxybenzoate + Oxygen + NADPH + H+ <=> 3,4-Dihydroxybenzoate + NADP+ + H2O (R01298, EC 1.14.13.2). Catalysed by p-hydroxybenzoate 3-monooxygenase: pobA (LQG66_12570).
4-Hydroxybenzoate => 4-Hydroxybenzoyl-CoA. ATP + 4-Hydroxybenzoate + CoA <=> AMP + Diphosphate + 4-Hydroxybenzoyl-CoA (R01300, EC 6.2.1.27). Catalysed by 4-hydroxybenzoate-CoA ligase: LQG66_27065.
2,3-Dihydroxytoluene => 2-Hydroxy-6-keto-2,4-heptadienoate. 2,3-Dihydroxytoluene + Oxygen <=> 2-Hydroxy-6-keto-2,4-heptadienoate (R04089, EC 1.13.11.2). Catalysed by catechol 2,3-dioxygenase: LQG66_03450.
Toluene => 3-Cresol. Toluene + Oxygen + NADPH + H+ <=> 3-Cresol + NADP+ + H2O (R03562, EC 1.14.13.-). Catalysed by toluene monooxygenase system ferredoxin subunit: LQG66_04515, LQG66_18480; toluene monooxygenase electron transfer component: LQG66_18495.
Toluene => 4-Cresol. Toluene + NADH + H+ + Oxygen <=> 4-Cresol + NAD+ + H2O (R05666, EC 1.14.13.236). Catalysed by toluene monooxygenase system ferredoxin subunit: LQG66_04515, LQG66_18480; toluene monooxygenase electron transfer component: LQG66_18495.
Phenol => 4-Hydroxybenzoate. 4-Hydroxybenzoate <=> Phenol + CO2 (R01238, EC 4.1.1.61). Catalysed by flavin prenyltransferase: LQG66_17590.
epsilon-Caprolactone => 6-Hydroxyhexanoic acid. epsilon-Caprolactone + H2O <=> 6-Hydroxyhexanoic acid (R03751, EC 3.1.1.17). Catalysed by gluconolactonase: LQG66_00320.
3-Vinylcatechol => 2-Hydroxy-6-oxoocta-2,4,7-trienoate. 3-Vinylcatechol + Oxygen <=> 2-Hydroxy-6-oxoocta-2,4,7-trienoate (R05404, EC 1.13.11.2). Catalysed by catechol 2,3-dioxygenase: LQG66_03450.
2-Chloromaleylacetate => 2-Maleylacetate. 2-Chloromaleylacetate + NADH <=> 2-Maleylacetate + NAD+ + Cl- (R05355, EC 1.3.1.32). Catalysed by maleylacetate reductase: LQG66_31820.
Phenylpropanoate => cis-3-(Carboxy-ethyl)-3,5-cyclo-hexadiene-1,2-diol. Phenylpropanoate + Oxygen + NADH + H+ <=> cis-3-(Carboxy-ethyl)-3,5-cyclo-hexadiene-1,2-diol + NAD+ (R06782, EC 1.14.12.19). Catalysed by 3-phenylpropionate/trans-cinnamate dioxygenase ferredoxin reductase component: LQG66_05930, LQG66_11915.
1-Hydroxymethylnaphthalene => 1-Naphthaldehyde. 1-Hydroxymethylnaphthalene + NAD+ <=> 1-Naphthaldehyde + NADH + H+ (R06917, EC 1.1.1.1). Catalysed by S-(hydroxymethyl)glutathione dehydrogenase / alcohol dehydrogenase: LQG66_20180, LQG66_33950; alcohol dehydrogenase, propanol-preferring: LQG66_02835, adhP (LQG66_10295), LQG66_12110, LQG66_34785.
(2-Naphthyl)methanol => 2-Naphthaldehyde. (2-Naphthyl)methanol + NAD+ <=> 2-Naphthaldehyde + NADH + H+ (R06927, EC 1.1.1.1). Catalysed by S-(hydroxymethyl)glutathione dehydrogenase / alcohol dehydrogenase: LQG66_20180, LQG66_33950; alcohol dehydrogenase, propanol-preferring: LQG66_02835, adhP, LQG66_12110, LQG66_34785.
2-Bromomaleylacetate => 2-Maleylacetate. 2-Bromomaleylacetate + NADH + H+ <=> 2-Maleylacetate + NAD+ + Bromide (R07781, EC 1.3.1.32). Catalysed by maleylacetate reductase: LQG66_31820.
